A KEGG organism pathway
Organism: Anaeromicropila herbilytica (Prokaryotes > Bacteria > Clostridia > Anaeromicropila)
Derived from the reference map by orthology, which does not show that the pathway is active here.

Reactions
  Hydrogen sulfide => L-Cysteine. O-Acetyl-L-serine + Hydrogen sulfide <=> L-Cysteine + Acetate (R00897, EC 2.5.1.47). Catalysed by cysteine synthase: bsdtb5_19170, bsdtb5_34960.

The pathway described above: Sulfur cycle - Anaeromicropila herbilytica
KEGG pathway ahb01320
Class: Pathway map

Modules complete in this genome
  Cysteine biosynthesis, serine => cysteine (M00021)
